Transport, periplasmatic in Escherichia coli MS 84 1 (part 5 of 6)
Subsystem of AGORA2 Escherichia coli MS 84 1, a genome-scale metabolic model of Escherichia coli MS 84 1, version 2.01. It holds 1168 reactions.

779. Mn2+ diffusion extracellular to periplasm
   Mn2+ [extracellular space] <-> Mn2+ [periplasm]

780. manganese transport via ABC system, periplasmatic
   ATP [cytosol] + Water [cytosol] + Mn2+ [periplasm] -> ADP [cytosol] + proton [cytosol] + Mn2+ [cytosol] + hydrogenphosphate [cytosol]

781. manganese transport in via proton symport, periplasmatic
   proton [periplasm] + Mn2+ [periplasm] -> proton [cytosol] + Mn2+ [cytosol]

782. D-Mannitol diffusion extracellular to periplasm
   D-Mannitol [extracellular space] <-> D-Mannitol [periplasm]

783. mannitol transport via PEP:Pyr PTS, periplasmatic
   D-Mannitol [periplasm] + Phosphoenolpyruvate [cytosol] -> D-Mannitol 1-phosphate [cytosol] + Pyruvate [cytosol]

784. 3-(n-Morpholino)Propanesulfonic Acid diffusion extracellular to periplasm
   3-(n-Morpholino)Propanesulfonic Acid [extracellular space] <-> 3-(n-Morpholino)Propanesulfonic Acid [periplasm]

785. MOPS transport via ABC system, periplasmatic
   ATP [cytosol] + Water [cytosol] + 3-(n-Morpholino)Propanesulfonic Acid [periplasm] -> ADP [cytosol] + proton [cytosol] + 3-(n-Morpholino)Propanesulfonic Acid [cytosol] + hydrogenphosphate [cytosol]

786. Menaquinone 7 secretion, periplasmatic
   Menaquinone 7 [cytosol] -> Menaquinone 7 [periplasm]

787. Menaquinone 7 diffusion extracellular to periplasm
   Menaquinone 7 [extracellular space] <-> Menaquinone 7 [periplasm]

788. Morphine 3-Glucuronide diffusion extracellular to periplasm
   Morphine 3-Glucuronide [extracellular space] <-> Morphine 3-Glucuronide [periplasm]

789. Glucuronate transport in via proton symport Morphine 3-Glucuronide, periplasmatic
   proton [periplasm] + Morphine 3-Glucuronide [periplasm] -> proton [cytosol] + Morphine 3-Glucuronide [cytosol]

790. Morphine 6-Glucuronide diffusion extracellular to periplasm
   Morphine 6-Glucuronide [extracellular space] <-> Morphine 6-Glucuronide [periplasm]

791. Glucuronate transport in via proton symport Morphine 6-Glucuronide, periplasmatic
   proton [periplasm] + Morphine 6-Glucuronide [periplasm] -> proton [cytosol] + Morphine 6-Glucuronide [cytosol]

792. beta-glucuronidase reaction product export Morphine, periplasmatic
   Morphine [cytosol] -> Morphine [periplasm]

793. Morphine diffusion extracellular to periplasm
   Morphine [extracellular space] <-> Morphine [periplasm]

794. methanesulfonate diffusion extracellular to periplasm
   methanesulfonate [extracellular space] <-> methanesulfonate [periplasm]

795. methanesulfonate transport via ABC system (periplasm), periplasmatic
   ATP [cytosol] + Water [cytosol] + methanesulfonate [periplasm] -> ADP [cytosol] + proton [cytosol] + methanesulfonate [cytosol] + hydrogenphosphate [cytosol]

796. Transport of Thf, Extracellular , periplasmatic
   5-Methyltetrahydrofolate [cytosol] -> 5-Methyltetrahydrofolate [periplasm]

797. Metronidazole Beta-D-Glucuronide diffusion extracellular to periplasm
   Metronidazole Beta-D-Glucuronide [extracellular space] <-> Metronidazole Beta-D-Glucuronide [periplasm]

798. Glucuronate transport in via proton symport Metronidazole Beta-D-Glucuronide, periplasmatic
   proton [periplasm] + Metronidazole Beta-D-Glucuronide [periplasm] -> proton [cytosol] + Metronidazole Beta-D-Glucuronide [cytosol]

799. beta-glucuronidase reaction product export Metronidazole, periplasmatic
   Metronidazole [cytosol] -> Metronidazole [periplasm]

800. Metronidazole diffusion extracellular to periplasm
   Metronidazole [extracellular space] <-> Metronidazole [periplasm]

801. Sodium diffusion extracellular to periplasm
   Sodium [extracellular space] <-> Sodium [periplasm]

802. Nicotinic acid transport by proton symport reversible, periplasmatic
   proton [cytosol] + Nicotinate [cytosol] <-> proton [periplasm] + Nicotinate [periplasm]

803. Nicotinate diffusion extracellular to periplasm
   Nicotinate [extracellular space] <-> Nicotinate [periplasm]

804. Sodium Proton Antiporter (H:Na Is 1:1), periplasmatic
   proton [periplasm] + Sodium [cytosol] <-> proton [cytosol] + Sodium [periplasm]

805. Nicotinamide transport by proton symport reversible, periplasmatic
   proton [cytosol] + Nicotinamide [cytosol] <-> proton [periplasm] + Nicotinamide [periplasm]

806. Nicotinamide diffusion extracellular to periplasm
   Nicotinamide [extracellular space] <-> Nicotinamide [periplasm]

807. Nitrosochloramphenicol diffusion extracellular to periplasm
   Nitrosochloramphenicol [extracellular space] <-> Nitrosochloramphenicol [periplasm]

808. Transport of Ammonium ion, periplasmatic
   Ammonium [periplasm] <-> Ammonium [cytosol]

809. Ammonium diffusion extracellular to periplasm
   Ammonium [extracellular space] <-> Ammonium [periplasm]

810. NMN diffusion extracellular to periplasm
   NMN [extracellular space] <-> NMN [periplasm]

811. NMN permease, periplasmatic
   NMN [periplasm] -> NMN [cytosol]

812. Nitrite diffusion extracellular to periplasm
   Nitrite [extracellular space] <-> Nitrite [periplasm]

813. nitrite transport in via proton symport, irreversible, periplasmatic
   proton [periplasm] + Nitrite [periplasm] -> proton [cytosol] + Nitrite [cytosol]

814. nitrate transport in via nitrite antiport, periplasmatic
   Nitrite [cytosol] + Nitrate [periplasm] -> Nitrite [periplasm] + Nitrate [cytosol]

815. Nitrate diffusion extracellular to periplasm
   Nitrate [extracellular space] <-> Nitrate [periplasm]

816. nitrate transport via ABC system, periplasmatic, EC 3.6.3.26
   ATP [cytosol] + Water [cytosol] + Nitrate [periplasm] -> ADP [cytosol] + proton [cytosol] + Nitrate [cytosol] + hydrogenphosphate [cytosol]

817. nitrate transport in via proton symport, periplasmatic
   proton [periplasm] + Nitrate [periplasm] -> proton [cytosol] + Nitrate [cytosol]

818. Nisoldipine (M5) Glucuronide diffusion extracellular to periplasm
   Nisoldipine (M5) Glucuronide [extracellular space] <-> Nisoldipine (M5) Glucuronide [periplasm]

819. Glucuronate transport in via proton symport Nisoldipine (M5) Glucuronide, periplasmatic
   proton [periplasm] + Nisoldipine (M5) Glucuronide [periplasm] -> proton [cytosol] + Nisoldipine (M5) Glucuronide [cytosol]

820. beta-glucuronidase reaction product export Nisoldipine (M5), periplasmatic
   Nisoldipine (M5) [cytosol] -> Nisoldipine (M5) [periplasm]

821. Nisoldipine (M5) diffusion extracellular to periplasm
   Nisoldipine (M5) [extracellular space] <-> Nisoldipine (M5) [periplasm]

822. Norverapamil Glucuronide diffusion extracellular to periplasm
   Norverapamil Glucuronide [extracellular space] <-> Norverapamil Glucuronide [periplasm]

823. Glucuronate transport in via proton symport Norverapamil Glucuronide, periplasmatic
   proton [periplasm] + Norverapamil Glucuronide [periplasm] -> proton [cytosol] + Norverapamil Glucuronide [cytosol]

824. Norverapamil diffusion extracellular to periplasm
   Norverapamil [extracellular space] <-> Norverapamil [periplasm]

825. Nitrazepam, Benzalin, Neozepam diffusion extracellular to periplasm
   Nitrazepam, Benzalin, Neozepam [extracellular space] <-> Nitrazepam, Benzalin, Neozepam [periplasm]

826. N-Hydroxylated Phenacetin Glucuronide diffusion extracellular to periplasm
   N-Hydroxylated Phenacetin Glucuronide [extracellular space] <-> N-Hydroxylated Phenacetin Glucuronide [periplasm]

827. Glucuronate transport in via proton symport N-Hydroxylated Phenacetin Glucuronide, periplasmatic
   N-Hydroxylated Phenacetin Glucuronide [periplasm] + proton [periplasm] -> N-Hydroxylated Phenacetin Glucuronide [cytosol] + proton [cytosol]

828. beta-glucuronidase reaction product export N-Hydroxylated Phenacetin, periplasmatic
   N-Hydroxylated Phenacetin [cytosol] -> N-Hydroxylated Phenacetin [periplasm]

829. N-Hydroxylated Phenacetin diffusion extracellular to periplasm
   N-Hydroxylated Phenacetin [extracellular space] <-> N-Hydroxylated Phenacetin [periplasm]

830. O2 transport in via diffusion, periplasmatic
   O2 [periplasm] -> O2 [cytosol]

831. O2 diffusion extracellular to periplasm
   O2 [extracellular space] <-> O2 [periplasm]

832. octadecanoate (n-C18:0) diffusion extracellular to periplasm
   octadecanoate (n-C18:0) [extracellular space] <-> octadecanoate (n-C18:0) [periplasm]

833. Octadecanoate transport via proton symport, periplasmatic
   proton [periplasm] + octadecanoate (n-C18:0) [periplasm] -> proton [cytosol] + octadecanoate (n-C18:0) [cytosol]

834. O-Desmethylepigalantamine Glucuronide diffusion extracellular to periplasm
   O-Desmethylepigalantamine Glucuronide [extracellular space] <-> O-Desmethylepigalantamine Glucuronide [periplasm]

835. Glucuronate transport in via proton symport O-Desmethylepigalantamine Glucuronide, periplasmatic
   proton [periplasm] + O-Desmethylepigalantamine Glucuronide [periplasm] -> proton [cytosol] + O-Desmethylepigalantamine Glucuronide [cytosol]

836. beta-glucuronidase reaction product export O-Desmethylepigalantamine, periplasmatic
   O-Desmethylepigalantamine [cytosol] -> O-Desmethylepigalantamine [periplasm]

837. O-Desmethylepigalantamine diffusion extracellular to periplasm
   O-Desmethylepigalantamine [extracellular space] <-> O-Desmethylepigalantamine [periplasm]

838. O-Desmethylgalantamine Glucuronide diffusion extracellular to periplasm
   O-Desmethylgalantamine Glucuronide [extracellular space] <-> O-Desmethylgalantamine Glucuronide [periplasm]

839. Glucuronate transport in via proton symport O-Desmethylgalantamine Glucuronide, periplasmatic
   proton [periplasm] + O-Desmethylgalantamine Glucuronide [periplasm] -> proton [cytosol] + O-Desmethylgalantamine Glucuronide [cytosol]

840. beta-glucuronidase reaction product export O-Desmethylgalantamine, periplasmatic
   O-Desmethylgalantamine [cytosol] -> O-Desmethylgalantamine [periplasm]

841. O-Desmethylgalantamine diffusion extracellular to periplasm
   O-Desmethylgalantamine [extracellular space] <-> O-Desmethylgalantamine [periplasm]

842. Etravarine Monohydroxylated Glucuronide (M7) diffusion extracellular to periplasm
   Etravarine Monohydroxylated Glucuronide (M7) [extracellular space] <-> Etravarine Monohydroxylated Glucuronide (M7) [periplasm]

843. Glucuronate transport in via proton symport Etravarine Monohydroxylated Glucuronide (M7), periplasmatic
   proton [periplasm] + Etravarine Monohydroxylated Glucuronide (M7) [periplasm] -> proton [cytosol] + Etravarine Monohydroxylated Glucuronide (M7) [cytosol]

844. beta-glucuronidase reaction product export Etravarine Monohydroxylated (M1  M2  M3), periplasmatic
   Etravarine Monohydroxylated (M1, M2, M3) [cytosol] -> Etravarine Monohydroxylated (M1, M2, M3) [periplasm]

845. Etravarine Monohydroxylated (M1, M2, M3) diffusion extracellular to periplasm
   Etravarine Monohydroxylated (M1, M2, M3) [extracellular space] <-> Etravarine Monohydroxylated (M1, M2, M3) [periplasm]

846. Phenobarbital O-Glucuronide diffusion extracellular to periplasm
   Phenobarbital O-Glucuronide [extracellular space] <-> Phenobarbital O-Glucuronide [periplasm]

847. Glucuronate transport in via proton symport Phenobarbital O-Glucuronide, periplasmatic
   proton [periplasm] + Phenobarbital O-Glucuronide [periplasm] -> proton [cytosol] + Phenobarbital O-Glucuronide [cytosol]

848. beta-glucuronidase reaction product export P-Hydroxyphenobarbital, periplasmatic
   P-Hydroxyphenobarbital [cytosol] -> P-Hydroxyphenobarbital [periplasm]

849. P-Hydroxyphenobarbital diffusion extracellular to periplasm
   P-Hydroxyphenobarbital [extracellular space] <-> P-Hydroxyphenobarbital [periplasm]

850. Oxalate secretion by diffusion, periplasmatic
   oxalate(2-) [cytosol] -> oxalate(2-) [periplasm]

851. oxalate(2-) diffusion extracellular to periplasm
   oxalate(2-) [extracellular space] <-> oxalate(2-) [periplasm]

852. phenylacetate diffusion extracellular to periplasm
   phenylacetate [extracellular space] <-> phenylacetate [periplasm]

853. phenylacetate transport in via proton symporter, periplasmatic
   proton [periplasm] + phenylacetate [periplasm] <-> proton [cytosol] + phenylacetate [cytosol]

854. Lead diffusion extracellular to periplasm
   Lead [extracellular space] <-> Lead [periplasm]

855. Lead (Pb+2) ABC transporter, periplasmatic
   ATP [cytosol] + Water [cytosol] + Lead [cytosol] -> ADP [cytosol] + proton [cytosol] + Lead [periplasm] + hydrogenphosphate [cytosol]

856. p-Cresol diffusion extracellular to periplasm
   p-Cresol [extracellular space] <-> p-Cresol [periplasm]

857. p-cresol transport via proton symport, periplasmatic
   proton [periplasm] + p-Cresol [periplasm] <-> proton [cytosol] + p-Cresol [cytosol]

858. Protoheme diffusion extracellular to periplasm
   Protoheme [extracellular space] <-> Protoheme [periplasm]

859. Heme transport via ABC system, periplasmatic
   ATP [cytosol] + Water [cytosol] + Protoheme [periplasm] -> ADP [cytosol] + proton [cytosol] + Protoheme [cytosol] + hydrogenphosphate [cytosol]

860. L-phenylalanine diffusion extracellular to periplasm
   L-phenylalanine [extracellular space] <-> L-phenylalanine [periplasm]

861. L-phenylalanine transport via proton symport, periplasmatic
   proton [periplasm] + L-phenylalanine [periplasm] -> proton [cytosol] + L-phenylalanine [cytosol]

862. Transport of L-Phenylalanine  via Diffusion, periplasmatic
   L-phenylalanine [periplasm] <-> L-phenylalanine [cytosol]

863. 3-(3-Hydroxyphenyl)Propionate Glucuronide diffusion extracellular to periplasm
   3-(3-Hydroxyphenyl)Propionate Glucuronide [extracellular space] <-> 3-(3-Hydroxyphenyl)Propionate Glucuronide [periplasm]

864. Glucuronate transport in via proton symport 3-(3-Hydroxyphenyl)Propionate Glucuronide, periplasmatic
   proton [periplasm] + 3-(3-Hydroxyphenyl)Propionate Glucuronide [periplasm] -> proton [cytosol] + 3-(3-Hydroxyphenyl)Propionate Glucuronide [cytosol]

865. beta-glucuronidase reaction product export 3-(3-hydroxyphenyl)propionate, periplasmatic
   p-hydroxyphenylpropionic acid [cytosol] -> p-hydroxyphenylpropionic acid [periplasm]

866. p-hydroxyphenylpropionic acid diffusion extracellular to periplasm
   p-hydroxyphenylpropionic acid [extracellular space] <-> p-hydroxyphenylpropionic acid [periplasm]

867. Phenacetin Glucuronide diffusion extracellular to periplasm
   Phenacetin Glucuronide [extracellular space] <-> Phenacetin Glucuronide [periplasm]

868. Glucuronate transport in via proton symport Phenacetin Glucuronide, periplasmatic
   proton [periplasm] + Phenacetin Glucuronide [periplasm] -> proton [cytosol] + Phenacetin Glucuronide [cytosol]

869. Pimelate diffusion extracellular to periplasm
   Pimelate [extracellular space] <-> Pimelate [periplasm]

870. pimelate transport via diffusion, reversible, periplasmatic
   Pimelate [periplasm] <-> Pimelate [cytosol]

871. phosphate transport via ABC system, periplasmatic
   ATP [cytosol] + Water [cytosol] + hydrogenphosphate [periplasm] -> ADP [cytosol] + proton [cytosol] + 2 hydrogenphosphate [cytosol]

872. PIt6b irreversible, periplasmatic
   proton [periplasm] + hydrogenphosphate [periplasm] -> proton [cytosol] + hydrogenphosphate [cytosol]

873. PIt7ir, periplasmatic
   3 Sodium [periplasm] + hydrogenphosphate [periplasm] -> 3 Sodium [cytosol] + hydrogenphosphate [cytosol]

874. hydrogenphosphate diffusion extracellular to periplasm
   hydrogenphosphate [extracellular space] <-> hydrogenphosphate [periplasm]

875. (R)-Pantothenate diffusion extracellular to periplasm
   (R)-Pantothenate [extracellular space] <-> (R)-Pantothenate [periplasm]

876. Pantothenate sodium symporter, periplasmatic
   Sodium [periplasm] + (R)-Pantothenate [periplasm] -> Sodium [cytosol] + (R)-Pantothenate [cytosol]

877. Propionate transport via proton symport reversible, periplasmatic
   proton [cytosol] + Propionate [cytosol] <-> proton [periplasm] + Propionate [periplasm]

878. propionate diffusion extracellular to periplasm
   Propionate [extracellular space] <-> Propionate [periplasm]

879. Diphosphate exporter, periplasmatic
   Diphosphate [cytosol] -> Diphosphate [periplasm]

880. Diphosphate diffusion extracellular to periplasm
   Diphosphate [extracellular space] <-> Diphosphate [periplasm]

881. Phenylpropanoate diffusion extracellular to periplasm
   Phenylpropanoate [extracellular space] <-> Phenylpropanoate [periplasm]

882. 3-phenylpropionate transport via proton symport, reversible, periplasmatic
   proton [periplasm] + Phenylpropanoate [periplasm] <-> proton [cytosol] + Phenylpropanoate [cytosol]

883. Probenecid Acyl Beta-D-Glucuronide diffusion extracellular to periplasm
   Probenecid Acyl Beta-D-Glucuronide [extracellular space] <-> Probenecid Acyl Beta-D-Glucuronide [periplasm]

884. Glucuronate transport in via proton symport Probenecid Acyl Beta-D-Glucuronide, periplasmatic
   proton [periplasm] + Probenecid Acyl Beta-D-Glucuronide [periplasm] -> proton [cytosol] + Probenecid Acyl Beta-D-Glucuronide [cytosol]

885. beta-glucuronidase reaction product export Probenecid, periplasmatic
   Probenecid [cytosol] -> Probenecid [periplasm]

886. Probenecid diffusion extracellular to periplasm
   Probenecid [extracellular space] <-> Probenecid [periplasm]

887. Prontosil Glucuronide diffusion extracellular to periplasm
   Prontosil Glucuronide [extracellular space] <-> Prontosil Glucuronide [periplasm]

888. Glucuronate transport in via proton symport Prontosil Glucuronide, periplasmatic
   proton [periplasm] + Prontosil Glucuronide [periplasm] -> proton [cytosol] + Prontosil Glucuronide [cytosol]

889. beta-glucuronidase reaction product export Prontosil, periplasmatic
   Prontosil [cytosol] -> Prontosil [periplasm]

890. Prontosil diffusion extracellular to periplasm
   Prontosil [extracellular space] <-> Prontosil [periplasm]

891. Propranolol Glucuronide diffusion extracellular to periplasm
   Propranolol Glucuronide [extracellular space] <-> Propranolol Glucuronide [periplasm]

892. Glucuronate transport in via proton symport Propranolol Glucuronide, periplasmatic
   proton [periplasm] + Propranolol Glucuronide [periplasm] -> proton [cytosol] + Propranolol Glucuronide [cytosol]

893. beta-glucuronidase reaction product export Propranolol, periplasmatic
   Propranolol [cytosol] -> Propranolol [periplasm]

894. Propranolol diffusion extracellular to periplasm
   Propranolol [extracellular space] <-> Propranolol [periplasm]

895. L-proline diffusion extracellular to periplasm
   L-proline [extracellular space] <-> L-proline [periplasm]

896. Transport of Proline via Pat4, periplasmatic
   L-proline [periplasm] <-> L-proline [cytosol]

897. L-proline transport via ABC system, periplasmatic
   ATP [cytosol] + Water [cytosol] + L-proline [periplasm] -> ADP [cytosol] + proton [cytosol] + hydrogenphosphate [cytosol] + L-proline [cytosol]

898. L proline transport in via proton symport, periplasmatic
   proton [periplasm] + L-proline [periplasm] -> proton [cytosol] + L-proline [cytosol]

899. Na+/Proline-L Symporter, periplasmatic
   Sodium [periplasm] + L-proline [periplasm] -> Sodium [cytosol] + L-proline [cytosol]

900. Paroxetine Mii Glucuronide diffusion extracellular to periplasm
   Paroxetine Mii Glucuronide [extracellular space] <-> Paroxetine Mii Glucuronide [periplasm]

901. Glucuronate transport in via proton symport Paroxetine Mii Glucuronide, periplasmatic
   proton [periplasm] + Paroxetine Mii Glucuronide [periplasm] -> proton [cytosol] + Paroxetine Mii Glucuronide [cytosol]

902. beta-glucuronidase reaction product export Paroxetine Mii, periplasmatic
   Paroxetine Mii [cytosol] -> Paroxetine Mii [periplasm]

903. Paroxetine Mii diffusion extracellular to periplasm
   Paroxetine Mii [extracellular space] <-> Paroxetine Mii [periplasm]

904. Paroxetine Mi Glucuronide diffusion extracellular to periplasm
   Paroxetine Mi Glucuronide [extracellular space] <-> Paroxetine Mi Glucuronide [periplasm]

905. Glucuronate transport in via proton symport Paroxetine Mi Glucuronide, periplasmatic
   proton [periplasm] + Paroxetine Mi Glucuronide [periplasm] -> proton [cytosol] + Paroxetine Mi Glucuronide [cytosol]

906. beta-glucuronidase reaction product export Paroxetine Mi, periplasmatic
   Paroxetine Mi [cytosol] -> Paroxetine Mi [periplasm]

907. Paroxetine Mi diffusion extracellular to periplasm
   Paroxetine Mi [extracellular space] <-> Paroxetine Mi [periplasm]

908. pitavastatin-glucuronide diffusion extracellular to periplasm
   pitavastatin-glucuronide [extracellular space] <-> pitavastatin-glucuronide [periplasm]

909. Glucuronate transport in via proton symport pitavastatin-glucuronide, periplasmatic
   proton [periplasm] + pitavastatin-glucuronide [periplasm] -> proton [cytosol] + pitavastatin-glucuronide [cytosol]

910. beta-glucuronidase reaction product export pitavastatin, periplasmatic
   pitavastatin [cytosol] -> pitavastatin [periplasm]

911. pitavastatin diffusion extracellular to periplasm
   pitavastatin [extracellular space] <-> pitavastatin [periplasm]

912. pravastatin glucuronide diffusion extracellular to periplasm
   pravastatin glucuronide [extracellular space] <-> pravastatin glucuronide [periplasm]

913. Glucuronate transport in via proton symport pravastatin glucuronide, periplasmatic
   proton [periplasm] + pravastatin glucuronide [periplasm] -> proton [cytosol] + pravastatin glucuronide [cytosol]

914. beta-glucuronidase reaction product export pravastatin, periplasmatic
   pravastatin [cytosol] -> pravastatin [periplasm]

915. pravastatin diffusion extracellular to periplasm
   pravastatin [extracellular space] <-> pravastatin [periplasm]

916. Pyridoxamine diffusion extracellular to periplasm
   Pyridoxamine [extracellular space] <-> Pyridoxamine [periplasm]

917. Pyridoxamine transport via ECF transporter, periplasmatic
   ATP [cytosol] + Water [cytosol] + Pyridoxamine [periplasm] -> ADP [cytosol] + proton [cytosol] + hydrogenphosphate [cytosol] + Pyridoxamine [cytosol]

918. Pyridoxine diffusion extracellular to periplasm
   Pyridoxine [extracellular space] <-> Pyridoxine [periplasm]

919. Pyridoxine transport via ECF transporter, periplasmatic
   ATP [cytosol] + Water [cytosol] + Pyridoxine [periplasm] -> ADP [cytosol] + proton [cytosol] + hydrogenphosphate [cytosol] + Pyridoxine [cytosol]

920. Pyridoxal diffusion extracellular to periplasm
   Pyridoxal [extracellular space] <-> Pyridoxal [periplasm]

921. Pyridoxal transport via ECF transporter, periplasmatic
   ATP [cytosol] + Water [cytosol] + Pyridoxal [periplasm] -> ADP [cytosol] + proton [cytosol] + hydrogenphosphate [cytosol] + Pyridoxal [cytosol]

922. Lactam N-Glucuronide Of R406 diffusion extracellular to periplasm
   Lactam N-Glucuronide Of R406 [extracellular space] <-> Lactam N-Glucuronide Of R406 [periplasm]

923. Glucuronate transport in via proton symport Lactam N-Glucuronide Of R406, periplasmatic
   proton [periplasm] + Lactam N-Glucuronide Of R406 [periplasm] -> proton [cytosol] + Lactam N-Glucuronide Of R406 [cytosol]

924. beta-glucuronidase reaction product export R406, periplasmatic
   R406 [cytosol] -> R406 [periplasm]

925. R406 diffusion extracellular to periplasm
   R406 [extracellular space] <-> R406 [periplasm]

926. Glucuronide R529 diffusion extracellular to periplasm
   Glucuronide R529 [extracellular space] <-> Glucuronide R529 [periplasm]

927. Glucuronate transport in via proton symport Glucuronide R529, periplasmatic
   proton [periplasm] + Glucuronide R529 [periplasm] -> proton [cytosol] + Glucuronide R529 [cytosol]

928. beta-glucuronidase reaction product export R529, periplasmatic
   R529 [cytosol] -> R529 [periplasm]

929. R529 diffusion extracellular to periplasm
   R529 [extracellular space] <-> R529 [periplasm]

930. R788 (Fostamatinib) diffusion extracellular to periplasm
   R788 (Fostamatinib) [extracellular space] <-> R788 (Fostamatinib) [periplasm]

931. regorafenib-N-?î?Ö-glucuronide diffusion extracellular to periplasm
   regorafenib-N-ß-glucuronide [extracellular space] <-> regorafenib-N-ß-glucuronide [periplasm]

932. Glucuronate transport in via proton symport regorafenib-glucuronide, periplasmatic
   proton [periplasm] + regorafenib-N-ß-glucuronide [periplasm] -> proton [cytosol] + regorafenib-N-ß-glucuronide [cytosol]

933. beta-glucuronidase reaction product export regorafenib, periplasmatic
   Regorafenib [cytosol] -> Regorafenib [periplasm]

934. Regorafenib diffusion extracellular to periplasm
   Regorafenib [extracellular space] <-> Regorafenib [periplasm]

935. Repaglinide Acyl-Beta-D-Glucuronide diffusion extracellular to periplasm
   Repaglinide Acyl-Beta-D-Glucuronide [extracellular space] <-> Repaglinide Acyl-Beta-D-Glucuronide [periplasm]

936. Glucuronate transport in via proton symport Repaglinide Acyl-Beta-D-Glucuronide, periplasmatic
   proton [periplasm] + Repaglinide Acyl-Beta-D-Glucuronide [periplasm] -> proton [cytosol] + Repaglinide Acyl-Beta-D-Glucuronide [cytosol]

937. beta-glucuronidase reaction product export Repaglinide, periplasmatic
   Repaglinide [cytosol] -> Repaglinide [periplasm]

938. Repaglinide diffusion extracellular to periplasm
   Repaglinide [extracellular space] <-> Repaglinide [periplasm]

939. Riboflavin diffusion extracellular to periplasm
   Riboflavin [extracellular space] <-> Riboflavin [periplasm]

940. riboflavin transport in via proton symport reversible, periplasmatic
   proton [periplasm] + Riboflavin [periplasm] <-> proton [cytosol] + Riboflavin [cytosol]

941. D-ribose diffusion extracellular to periplasm
   D-ribose [extracellular space] <-> D-ribose [periplasm]

942. D-ribose transport via ABC system, periplasmatic, EC 3.6.3.17
   ATP [cytosol] + Water [cytosol] + D-ribose [periplasm] -> ADP [cytosol] + proton [cytosol] + hydrogenphosphate [cytosol] + D-ribose [cytosol]

943. D-ribose transport out via ABC system, periplasmatic
   ATP [cytosol] + Water [cytosol] + D-ribose [cytosol] -> ADP [cytosol] + proton [cytosol] + hydrogenphosphate [cytosol] + D-ribose [periplasm]

944. L-Rhamnose diffusion extracellular to periplasm
   L-Rhamnose [extracellular space] <-> L-Rhamnose [periplasm]

945. L-rhamnose transport via proton symport, periplasmatic
   proton [periplasm] + L-Rhamnose [periplasm] <-> proton [cytosol] + L-Rhamnose [cytosol]

946. SKF 104557 Carbamyl Glucuronide diffusion extracellular to periplasm
   SKF 104557 Carbamyl Glucuronide [extracellular space] <-> SKF 104557 Carbamyl Glucuronide [periplasm]

947. Glucuronate transport in via proton symport SKF 104557 Carbamyl Glucuronide, periplasmatic
   proton [periplasm] + SKF 104557 Carbamyl Glucuronide [periplasm] -> proton [cytosol] + SKF 104557 Carbamyl Glucuronide [cytosol]

948. beta-glucuronidase reaction product export SKF 104557  (N-Despropyl Ropinirole), periplasmatic
   SKF 104557 (N-Despropyl Ropinirole) [cytosol] -> SKF 104557 (N-Despropyl Ropinirole) [periplasm]

949. SKF 104557  (N-Despropyl Ropinirole) diffusion extracellular to periplasm
   SKF 104557 (N-Despropyl Ropinirole) [extracellular space] <-> SKF 104557 (N-Despropyl Ropinirole) [periplasm]

950. SKF 96990 Glucuronide diffusion extracellular to periplasm
   SKF 96990 Glucuronide [extracellular space] <-> SKF 96990 Glucuronide [periplasm]

951. Glucuronate transport in via proton symport SKF 96990 Glucuronide, periplasmatic
   proton [periplasm] + SKF 96990 Glucuronide [periplasm] -> proton [cytosol] + SKF 96990 Glucuronide [cytosol]

952. beta-glucuronidase reaction product export SKF 96990, periplasmatic
   SKF 96990 [cytosol] -> SKF 96990 [periplasm]

953. SKF 96990 diffusion extracellular to periplasm
   SKF 96990 [extracellular space] <-> SKF 96990 [periplasm]

954. SKF 89124 Glucuronide diffusion extracellular to periplasm
   SKF 89124 Glucuronide [extracellular space] <-> SKF 89124 Glucuronide [periplasm]

955. Glucuronate transport in via proton symport SKF 89124 Glucuronide, periplasmatic
   proton [periplasm] + SKF 89124 Glucuronide [periplasm] -> proton [cytosol] + SKF 89124 Glucuronide [cytosol]

956. beta-glucuronidase reaction product export Hydroxy Ropinirole, periplasmatic
   Hydroxy Ropinirole [cytosol] -> Hydroxy Ropinirole [periplasm]

957. Hydroxy Ropinirole diffusion extracellular to periplasm
   Hydroxy Ropinirole [extracellular space] <-> Hydroxy Ropinirole [periplasm]

958. rosuvastatin-glucuronide diffusion extracellular to periplasm
   rosuvastatin-glucuronide [extracellular space] <-> rosuvastatin-glucuronide [periplasm]

959. Glucuronate transport in via proton symport rosuvastatin-glucuronide, periplasmatic
   proton [periplasm] + rosuvastatin-glucuronide [periplasm] -> proton [cytosol] + rosuvastatin-glucuronide [cytosol]

960. beta-glucuronidase reaction product export rosuvastatin, periplasmatic
   rosuvastatin [cytosol] -> rosuvastatin [periplasm]

961. rosuvastatin diffusion extracellular to periplasm
   rosuvastatin [extracellular space] <-> rosuvastatin [periplasm]

962. R-6-Hydroxywarfarin Glucuronate diffusion extracellular to periplasm
   R-6-Hydroxywarfarin Glucuronate [extracellular space] <-> R-6-Hydroxywarfarin Glucuronate [periplasm]

963. Glucuronate transport in via proton symport R-6-Hydroxywarfarin Glucuronate, periplasmatic
   R-6-Hydroxywarfarin Glucuronate [periplasm] + proton [periplasm] -> R-6-Hydroxywarfarin Glucuronate [cytosol] + proton [cytosol]

964. beta-glucuronidase reaction product export R-6-Hydroxywarfarin, periplasmatic
   R-6-Hydroxywarfarin [cytosol] -> R-6-Hydroxywarfarin [periplasm]

965. R-6-Hydroxywarfarin diffusion extracellular to periplasm
   R-6-Hydroxywarfarin [extracellular space] <-> R-6-Hydroxywarfarin [periplasm]

966. R-7-Hydroxy Warfarin Glucuronate diffusion extracellular to periplasm
   R-7-Hydroxy Warfarin Glucuronate [extracellular space] <-> R-7-Hydroxy Warfarin Glucuronate [periplasm]

967. Glucuronate transport in via proton symport R-7-Hydroxy Warfarin Glucuronate, periplasmatic
   R-7-Hydroxy Warfarin Glucuronate [periplasm] + proton [periplasm] -> R-7-Hydroxy Warfarin Glucuronate [cytosol] + proton [cytosol]

968. beta-glucuronidase reaction product export R-7-Hydroxywarfarin, periplasmatic
   R-7-Hydroxywarfarin [cytosol] -> R-7-Hydroxywarfarin [periplasm]

969. R-7-Hydroxywarfarin diffusion extracellular to periplasm
   R-7-Hydroxywarfarin [extracellular space] <-> R-7-Hydroxywarfarin [periplasm]

970. R-8-Hydroxywarfarin Glucuronate diffusion extracellular to periplasm
   R-8-Hydroxywarfarin Glucuronate [extracellular space] <-> R-8-Hydroxywarfarin Glucuronate [periplasm]

971. Glucuronate transport in via proton symport R-8-Hydroxywarfarin Glucuronate, periplasmatic
   R-8-Hydroxywarfarin Glucuronate [periplasm] + proton [periplasm] -> R-8-Hydroxywarfarin Glucuronate [cytosol] + proton [cytosol]

972. beta-glucuronidase reaction product export R-8-Hydroxywarfarin, periplasmatic
   R-8-Hydroxywarfarin [cytosol] -> R-8-Hydroxywarfarin [periplasm]

973. R-8-Hydroxywarfarin diffusion extracellular to periplasm
   R-8-Hydroxywarfarin [extracellular space] <-> R-8-Hydroxywarfarin [periplasm]

974. Salicin diffusion extracellular to periplasm
   Salicin [extracellular space] <-> Salicin [periplasm]

975. salicin transport via PEP:Pyr PTS, periplasmatic
   Phosphoenolpyruvate [cytosol] + Salicin [periplasm] -> Pyruvate [cytosol] + Salicin 6-phosphate [cytosol]

976. D-glucitol diffusion extracellular to periplasm
   D-glucitol [extracellular space] <-> D-glucitol [periplasm]

977. D sorbitol transport via PEPPyr PTS, periplasmatic
   Phosphoenolpyruvate [cytosol] + D-glucitol [periplasm] -> Pyruvate [cytosol] + D-Sorbitol 6-phosphate [cytosol]

978. beta-glucuronidase reaction product export Sb-611855 (Intermediate Of M3), periplasmatic
   Sb-611855 (Intermediate Of M3) [cytosol] -> Sb-611855 (Intermediate Of M3) [periplasm]

979. Sb-611855 (Intermediate Of M3) diffusion extracellular to periplasm
   Sb-611855 (Intermediate Of M3) [extracellular space] <-> Sb-611855 (Intermediate Of M3) [periplasm]

980. beta-glucuronidase reaction product export Sb_Y (Intermediate Of M4), periplasmatic
   Sb_Y (Intermediate Of M4) [cytosol] -> Sb_Y (Intermediate Of M4) [periplasm]

981. Sb_Y (Intermediate Of M4) diffusion extracellular to periplasm
   Sb_Y (Intermediate Of M4) [extracellular space] <-> Sb_Y (Intermediate Of M4) [periplasm]

982. SCH 488128 diffusion extracellular to periplasm
   SCH 488128 [extracellular space] <-> SCH 488128 [periplasm]

983. Glucuronate transport in via proton symport SCH 488128, periplasmatic
   proton [periplasm] + SCH 488128 [periplasm] -> proton [cytosol] + SCH 488128 [cytosol]

984. SCH 57871 Glucuronide diffusion extracellular to periplasm
   SCH 57871 Glucuronide [extracellular space] <-> SCH 57871 Glucuronide [periplasm]